A KEGG organism pathway
Organism: Clostridium botulinum A ATCC 3502 (Prokaryotes > Bacteria > Clostridia > Clostridium)
Projected from a reference pathway through KEGG orthologs, so not all of it need apply to this organism.
Only part of this genome's gene assignments is listed here.

Reactions
* Indole-3-acetaldehyde => Indole-3-acetate. Indole-3-acetaldehyde + NAD+ + H2O <=> Indole-3-acetate + NADH + H+ (R02678, EC 1.2.1.3). Catalysed by aldehyde dehydrogenase (NAD+): aldH (CBO1099).
* Indolepyruvate => (R)-(Indol-3-yl)lactate. (R)-(Indol-3-yl)lactate + NAD+ <=> Indolepyruvate + NADH + H+ (R12256, EC 1.1.1.110). Catalysed by aromatic 2-oxoacid reductase: fldH (CBO3284).
* 3-Hydroxykynurenamine => 4,8-Dihydroxyquinoline. 3-Hydroxykynurenamine + Oxygen <=> 4,8-Dihydroxyquinoline + Ammonia + Hydrogen peroxide (R04907, EC 1.4.3.4). Catalysed by monoamine oxidase: CBO1197.
* 2-Oxoadipate => Glutaryl-CoA. 2-Oxoadipate + CoA + NAD+ <=> Glutaryl-CoA + CO2 + NADH + H+ (R01933, EC 1.2.1.-). Catalysed by dihydrolipoyl dehydrogenase: pdhD1 (CBO0700), acoL (CBO1634).
* Acetoacetyl-CoA => Acetyl-CoA. 2 Acetyl-CoA <=> CoA + Acetoacetyl-CoA (R00238, EC 2.3.1.9). Catalysed by acetyl-CoA C-acetyltransferase: thl (CBO3200).
* 5-Hydroxykynurenamine => 4,6-Dihydroxyquinoline. 5-Hydroxykynurenamine + H2O + Oxygen <=> 4,6-Dihydroxyquinoline + Ammonia + Hydrogen peroxide + H2O (R04908, EC 1.4.3.4). Catalysed by monoamine oxidase: CBO1197.
* Serotonin => 5-Hydroxyindoleacetaldehyde. Serotonin + H2O + Oxygen <=> 5-Hydroxyindoleacetaldehyde + Ammonia + Hydrogen peroxide (R02908, EC 1.4.3.4). Catalysed by monoamine oxidase: CBO1197.
* 5-Hydroxyindoleacetaldehyde => 5-Hydroxyindoleacetate. 5-Hydroxyindoleacetaldehyde + NAD+ + H2O <=> 5-Hydroxyindoleacetate + H+ + NADH (R04903, EC 1.2.1.3). Catalysed by aldehyde dehydrogenase (NAD+): aldH.
* Tryptamine => Indole-3-acetaldehyde. Tryptamine + H2O + Oxygen <=> Indole-3-acetaldehyde + Ammonia + Hydrogen peroxide (R02173, EC 1.4.3.4). Catalysed by monoamine oxidase: CBO1197.

The pathway described above: Tryptophan metabolism - Clostridium botulinum A ATCC 3502
KEGG pathway cbo00380
Class: Metabolism > Amino acid metabolism
